Path2Models BMID000000141353, a genome-scale metabolic model of Saccharomyces cerevisiae (strain ATCC 204508 / S288c): subsystems with one or two reactions
The model assigns no subsystems; reactions are grouped by the KEGG pathway of their KEGG reaction, so a group may be only a fragment of its pathway. Arrows are two-way because the pipeline did not curate directions.

Synthesis and degradation of ketone bodies
1. acetyl-CoA:acetoacetyl-CoA C-acetyltransferase (thioester-hydrolysing, carboxymethyl-forming) (MNXR2982_i), EC 2.3.3.10, 4.1.3.5
   H(+) + CoA + (3S)-3-hydroxy-3-methylglutaryl-CoA(5-) <=> acetoacetyl-CoA(4-) + H2O + acetyl-CoA(4-)  (intracellular)
   Genes: ERG13
2. Acetyl-CoA:acetyl-CoA C-acetyltransferase (MNXR341_i), EC 2.3.1.16, 2.3.1.9
   CoA + acetoacetyl-CoA(4-) <=> 2 acetyl-CoA(4-)  (intracellular)
   Genes: ERG10

Novobiocin biosynthesis
1. L-tyrosine:2-oxoglutarate aminotransferase (MNXR32524_i), EC 2.6.1.1, 2.6.1.5, 2.6.1.57, 2.6.1.9
   2-oxoglutarate + L-tyrosine zwitterion <=> 3-(4-hydroxyphenyl)pyruvate + L-glutamate  (intracellular)
   Genes: ARO8 or AAT1 or AAT2 or HIS5 or ARO9 or MetaCyc_YGL202W_MONOMER
2. Prephenate:NAD+ oxidoreductase(decarboxylating) (MNXR4402_i), EC 1.3.1.12, 1.3.1.43, 1.3.1.52
   prephenate + NAD(+) <=> NADH(2-) + CO(2) + 3-(4-hydroxyphenyl)pyruvate  (intracellular)
   Genes: TYR1 or LOC1

Atrazine degradation
1. urea-1-carboxylate amidohydrolase (MNXR681_i), EC 3.5.1.54
   3 H(+) + urea-1-carboxylate + H2O <=> 2 CO(2) + 2 NH4(+)  (intracellular)
   Genes: DUR12 or MetaCyc_YBR208C_MONOMER

Linoleic acid metabolism
1. 13-HODE:NAD+ oxidoreductase (MNXR42531_i)
   H(+) + NADH(2-) + 13-KODE <=> NAD(+) + 13(S)-HODE  (intracellular)
   Genes: AAD3 or AAD4 or YPR1 or AAD6 or AAD10 or AAD14 or GCY1
2. Phosphatidylcholine 2-acylhydrolase (MNXR48787_i), EC 3.1.1.4
   linoleate + 1-acylglycerophosphocholine <=> a 1,2-diacyl-sn-glycero-3-phosphocholine + H2O  (intracellular)
   Genes: TGL4

Tetracycline biosynthesis
1. Acetyl-CoA:carbon-dioxide ligase (ADP-forming) (MNXR358_i), EC 6.4.1.2
   H(+) + malonyl-CoA(5-) + ADP + phosphate <=> acetyl-CoA(4-) + ATP + bicarbonate  (intracellular)
   Genes: ACC1

Aflatoxin biosynthesis
1. Acetyl-CoA:carbon-dioxide ligase (ADP-forming) (MNXR358_i), EC 6.4.1.2
   H(+) + malonyl-CoA(5-) + ADP + phosphate <=> acetyl-CoA(4-) + ATP + bicarbonate  (intracellular)
   Genes: ACC1

Carotenoid biosynthesis
1. farnesyl-diphosphate:farnesyl-diphosphate farnesyltransferase (MNXR59177_i), EC 2.5.1.-, 2.5.1.103, 2.5.1.21, 2.5.1.96
   2 Farnesyl diphosphate <=> diphosphate(3-) + presqualene diphosphate  (intracellular)
   Genes: ERG9 or MetaCyc_YHR190W_MONOMER

Phosphonate and phosphinate metabolism
1. CMP-2-aminoethylphosphonate:1,2-diacylglycerol ethanolaminephosphotransferase (MNXR59739_i), EC 2.7.8.1
   H(+) + CMP + Diacylglyceryl-2-aminoethylphosphonate <=> 1,2-diacyl-sn-glycerol + CMP-2-aminoethylphosphonate  (intracellular)
   Genes: EPT1
2. CTP:ethanolamine-phosphate cytidylyltransferase (MNXR55321_i), EC 2.7.7.14
   H(+) + diphosphate(3-) + CMP-2-aminoethylphosphonate <=> (2-aminoethyl)phosphonic acid zwitterion + CTP(3-)  (intracellular)
   Genes: ECT1

Zeatin biosynthesis
1. delta2-isopentenyl-diphosphate:tRNA isopentenyltransferase (MNXR59223_i), EC 2.5.1.75, 2.5.1.8
   Dimethylallyl diphosphate + polynucleotide <=> diphosphate(3-) + tRNA containing 6-isopentenyladenosine  (intracellular)
   Genes: MOD5

Fluorobenzoate degradation
1. 4-fluoromuconolactone lactonohydrolase (MNXR60665_i), EC 3.1.1.45
   H2O + 4-Fluoromuconolactone <=> 2 H(+) + maleylacetate + fluoride  (intracellular)
   Genes: YDL086W

Retinol metabolism
1. retinol:NAD+ oxidoreductase (MNXR4592_i), EC 1.1.1.1, 1.1.1.105
   H(+) + NADH(2-) + retinal <=> all-trans-retinol + NAD(+)  (intracellular)
   Genes: ADH5 or SFA1 or ADH3 or ADH2 or ADH1
2. retinol: NADP+ oxidoreductase (MNXR4593_i), EC 1.1.1.-, 1.1.1.105, 1.1.1.300
   H(+) + retinal + NADPH <=> all-trans-retinol + NADP(+)  (intracellular)
   Genes: ADH5 or SFA1 or ADH3 or ADH2 or ADH1

Butirosin and neomycin biosynthesis
1. ATP:D-glucose 6-phosphotransferase (MNXR2720_i), EC 2.7.1.1, 2.7.1.2
   H(+) + beta-D-glucose 6-phosphate(2-) + ADP <=> ATP + D-glucopyranose  (intracellular)
   Genes: GLK1 or HXK1 or HXK2

Biosynthesis of ansamycins
1. sedoheptulose-7-phosphate:D-glyceraldehyde-3-phosphate glycolaldehydetransferase (MNXR60191_i), EC 2.2.1.-, 2.2.1.1
   sedoheptulose 7-phosphate(2-) + 1-deoxy-1-imino-D-erythrose 4-phosphate <=> 3-amino-3-deoxy-D-fructose 6-phosphate + D-ribose 5-phosphate  (intracellular)
   Genes: TKL2 or TKL1

Geraniol degradation
1. 7-methyl-3-oxo-6-octenoyl-CoA:acetyl-CoA C-acyltransferase (MNXR60653_i), EC 2.3.1.-, 2.3.1.16
   CoA + 7-methyl-3-oxooct-6-enoyl-CoA OK <=> acetyl-CoA(4-) + 5-methylhex-4-enoyl-CoA  (intracellular)
   Genes: POT1
2. 3-methylcrotonyl-CoA:acetyl-CoA C-acyltransferase (MNXR17834_i), EC 2.3.1.16
   CoA + 5-methyl-3-oxo-4-hexenoyl-CoA <=> acetyl-CoA(4-) + 3-methylbut-2-enoyl-CoA  (intracellular)
   Genes: POT1

Limonene and pinene degradation
1. Aldehyde:NAD+ oxidoreductase (MNXR4546_i), EC 1.2.1.3
   H2O + perillyl aldehyde + NAD(+) <=> 2 H(+) + NADH(2-) + perillate  (intracellular)
   Genes: ALD5 or ALD4 or ALD6

Toluene degradation
1. Aromatic alcohol:NAD+ oxidoreductase (MNXR987_i), EC 1.1.1.1, 1.1.1.245, 1.1.1.90
   H(+) + NADH(2-) + benzaldehyde <=> benzyl alcohol + NAD(+)  (intracellular)
   Genes: MetaCyc_G3O_30410_MONOMER or MetaCyc_YOL165C_MONOMER or MetaCyc_YNL331C_MONOMER or MetaCyc_YJR155W_MONOMER or MetaCyc_YFL056C_MONOMER or MetaCyc_YDL243C_MONOMER or MetaCyc_YCR107W_MONOMER

Aminobenzoate degradation
1. 4-Nitrophenyl phosphate phosphohydrolase (MNXR6332_i), EC 3.1.3.1, 3.1.3.2, 3.1.3.41
   H2O + 4-nitrophenyl phosphate <=> H(+) + 4-nitrophenolate + phosphate  (intracellular)
   Genes: MetaCyc_YDL236W_MONOMER
2. (S)-3-Hydroxybutanoyl-CoA hydro-lyase (MNXR1863_i), EC 4.2.1.-, 4.2.1.116, 4.2.1.17, 4.2.1.55
   H2O + crotonoyl-CoA(4-) <=> (S)-3-hydroxybutanoyl-CoA(4-)  (intracellular)

Benzoxazinoid biosynthesis
1. (1S,2R)-1-C-(indol-3-yl)glycerol 3-phosphate D-glyceraldehyde-3-phosphate-lyase (MNXR5141_i), EC 4.1.2.8, 4.2.1.20
   indole + D-glyceraldehyde 3-phosphate <=> (1S,2R)-1-C-(indol-3-yl)glycerol 3-phosphate(2-)  (intracellular)
   Genes: MetaCyc_YGL026C_MONOMER

Dioxin degradation
1. acetaldehyde:NAD+ oxidoreductase (CoA-acetylating) (MNXR353_i), EC 1.2.1.10
   H(+) + NADH(2-) + acetyl-CoA(4-) <=> CoA + acetaldehyde + NAD(+)  (intracellular)
   Genes: MetaCyc_YOR374W_MONOMER or MetaCyc_YPL061W_MONOMER

Phenylpropanoid biosynthesis
1. 4-Coumarate:CoA ligase (AMP-forming) (MNXR227_i), EC 6.2.1.12
   diphosphate(3-) + AMP + 4-coumaroyl-CoA <=> CoA + ATP + trans-4-coumarate  (intracellular)

Flavonoid biosynthesis
1. cis-3,4-leucopelargonidin:NADP+ 4-oxidoreductase (MNXR7099_i), EC 1.1.1.219
   2 H(+) + (+)-dihydrokaempferol + NADPH <=> H(+) + cis-3,4-leucopelargonidin + NADP(+)  (intracellular)

Caprolactam degradation
1. (S)-3-hydroxyacyl-CoA:NAD+ oxidoreductase (MNXR60328_i), EC 1.1.1.157, 1.1.1.35
   H(+) + NADH(2-) + 3-oxoadipyl-CoA(5-) <=> 3-hydroxyadipyl-CoA + NAD(+)  (intracellular)
   Genes: MetaCyc_YKR009C_MONOMER